Tyrosine metabolism in Escherichia coli B171
Subsystem of AGORA2 Escherichia coli B171, a genome-scale metabolic model of Escherichia coli B171, version 2.01. It holds 9 reactions and 18 genes.

- 3,4-Dihydroxymandelaldehyde + H+ + NADH ⇌ 3,4-Dihydroxyphenylethyleneglycol + NAD+ in the cytosol. 3, 4-Dihydroxyphenylethyleneglycol:NAD+ Oxidoreductase (EC 1.1.1.1), encoded by ECB171_RS01855 or ECB171_RS05415 or WP_000737339.1 or WP_000855625.1 or ECB171_RS10575 or ECB171_RS00825 or ECB171_RS10240.
- L-dopachromate ⇌ 5,6-dihydroxyindole-2-carboxylate in the cytosol. Dopachrome Tautomerase (EC 5.3.3.12), encoded by WP_000723646.1.
- Maleylpyruvate ⇌ 3-Fumarylpyruvate in the cytosol. 3-Maleylpyruvate cis-trans-isomerase, encoded by WP_000969363.1 or WP_000861325.1.
- NAD+ + Prephenate → 3-(4-hydroxyphenyl)pyruvate + CO2 + NADH in the cytosol. prephenate dehydrogenase (EC 1.3.1.12), encoded by ECB171_RS25270.
- 3-(4-hydroxyphenyl)pyruvate + O2 → CO2 + homogentisate in the cytosol. 4-Hydroxyphenylpyruvate:Oxygen Oxidoreductase (EC 1.13.11.27), encoded by ECB171_RS05705 or ECB171_RS05705.
- 2 3-(4-hydroxyphenyl)pyruvate + O2 → 2 4-hydroxyphenylacetate + 2 CO2 in the cytosol. 4-Hydroxyphenylpyruvate:oxygen oxidoreductase (decarboxylating), encoded by WP_000815363.1.
- 2-Oxoglutarate + L-tyrosine ⇌ 3-(4-hydroxyphenyl)pyruvate + L-glutamate in the cytosol. Tyrosine Transaminase (EC 2.6.1.1, 2.6.1.5, 2.6.1.57, 2.6.1.9), encoded by (ECB171_RS14950 or WP_000462687.1) or ECB171_RS06520 or (unknown gene and ECB171_RS17245).
- NADP+ + Prephenate → 3-(4-hydroxyphenyl)pyruvate + CO2 + NADPH in the cytosol. PrephenateNADP+ oxidoreductase(decarboxylating) (EC 1.3.1.13), encoded by ECB171_RS25270.
- H2O + O2 + Tyramine → (4-hydroxyphenyl)acetaldehyde + Hydrogen peroxide + Ammonium in the cytosol. Tyramine:Oxygen Oxidoreductase (Deaminating) (Flavin-Containing) (Cytosol) (EC 1.4.3.21, 1.4.3.4, 1.4.9.2, 1.4.99.4), encoded by ECB171_RS01555.